Vitamin B2 metabolism in Enterococcus faecalis T3
Subsystem of AGORA2 Enterococcus faecalis T3, a genome-scale metabolic model of Enterococcus faecalis T3, version 2.01. It holds 8 reactions and 12 genes.

- 2,5-Diamino-6-hydroxy-4-(5-phosphoribosylamino)-pyrimidine + H2O + H+ => 5-Amino-6-(5-phosphoribosylamino)uracil + Ammonium in the cytosol. diaminohydroxyphosphoribosylaminopyrimidine deaminase (EC 3.5.4.26), encoded by WP_002376716.1.
- 4 Fe2+ + 4 H+ + O2 => 4 Fe3+ + 2 H2O in the cytosol. Ferroxidase (EC 1.16.3.1), encoded by EFCG_RS05840.
- ATP + GTP => AMP + Guanosine 3-diphosphate 5-triphosphate + H+ in the cytosol. GTP diphosphokinase (EC 2.7.6.5), encoded by EFCG_RS15760 or (WP_002381475.1 or EFCG_RS17775 or WP_002357079.1).
- H2O + NMN => phosphate + N-Ribosylnicotinamide in the cytosol. 5-Nucleotidase (dTMP) (EC 3.1.3.35, 3.1.3.5, 3.1.3.89), encoded by EFCG_RS0105280 or WP_025186266.1.
- 5-Amino-6-(5-phosphoribitylamino)uracil + H2O => 4-(1-D-Ribitylamino)-5-aminouracil + phosphate in the cytosol. pyrimidine phosphatase (EC 3.1.3.-), encoded by 565638.4.895.peg.
- ATP + Riboflavin => ADP + FMN + H+ in the cytosol. Riboflavin Kinase (EC 2.7.1.26), encoded by 565638.4.1671_17_19.peg.
- ATP + FMN + H+ => FAD + Diphosphate in the cytosol. FMN Adenylyltransferase (EC 2.7.7.2), encoded by 565638.4.1671_17_19.peg.
- FMN + H+ + NADH => Reduced FMN + NAD+ in the cytosol. FMN reductase (EC 1.5.1.29), encoded by WP_002361661.1 or WP_002357432.1.

Genes: WP_002376716.1, EFCG_RS05840, 565638.4.1671_17_19.peg, WP_002361661.1, WP_002357432.1, EFCG_RS15760, WP_002381475.1, EFCG_RS17775, WP_002357079.1, EFCG_RS0105280, WP_025186266.1, 565638.4.895.peg